AGORA2 Salmonella enterica subsp enterica serovar Enteritidis str 08 0627: Propanoate metabolism
Organism: Salmonella enterica subsp enterica serovar Enteritidis str 08 0627
11 reactions and 17 genes.

1. S Propane 1 2 diol dehydratase, EC 4.2.1.28
   (S)-propane-1,2-diol -> H2O + Propanal  (cytosol)
   Genes: YS7_RS0119730 or YS7_RS0119720 or YS7_RS0119725
   MetaNetX MNXR7633

2. Acetoacetyl Coenzyme A:Acetate Coa-Transferase, EC 6.2.1.16
   Acetoacetate + ATP + CoA -> Acetoacetyl-CoA + AMP + Diphosphate  (cytosol)
   Genes: YS7_RS0112615 and unknown gene
   Rhea 16120; KEGG R01357; MetaNetX MNXR95136

3. 2-Oxobutanoate formate lyase, EC 2.3.1.54
   2-Oxobutanoate + CoA -> Formate + Propanoyl-CoA  (cytosol)
   Genes: (YS7_RS0107285 or YS7_RS0116430 or YS7_RS0115570 or YS7_RS0107755) or YS7_RS0115570
   MetaNetX MNXR3938

4. 2-Methylcitrate Synthase, EC 2.3.3.5
   H2O + Oxaloacetate + Propanoyl-CoA -> 2-methylcitrate(3-) + CoA + H+  (cytosol)
   Genes: YS7_RS0104630
   Rhea 23783; KEGG R00931; MetaNetX MNXR101417

5. 2-methylcitrate dehydratase, EC 4.2.1.79
   2-methylcitrate(3-) -> (Z)-but-2-ene-1,2,3-tricarboxylate + H2O  (cytosol)
   Genes: YS7_RS0104625
   MetaNetX MNXR33677

6. 2-methylisocitrate dehydratase, EC 4.2.1.99
   (Z)-but-2-ene-1,2,3-tricarboxylate + H2O -> (2S,3R)-3-hydroxybutane-1,2,3-tricarboxylate  (cytosol)

7. methylisocitrate lyase, EC 4.1.3.30
   (2S,3R)-3-hydroxybutane-1,2,3-tricarboxylate <-> Pyruvate + Succinate  (cytosol)
   Genes: YS7_RS0104635
   MetaNetX MNXR3442

8. Phosphate acetyltransferase, EC 2.3.1.8
   phosphate + Propanoyl-CoA -> CoA + Propanoyl phosphate  (cytosol)
   Genes: YS7_RS0110530
   MetaNetX MNXR4501

9. Propionate kinase, EC 2.7.2.1
   ADP + Propanoyl phosphate <-> ATP + Propionate  (cytosol)
   Genes: (YS7_RS0115575 or YS7_RS0110535) or YS7_RS0115575 or YS7_RS0119645
   MetaNetX MNXR4375

10. Acetate Coenzyme A Ligase (ADP-Forming), EC 6.2.1.13
   ATP + CoA + Propionate -> ADP + phosphate + Propanoyl-CoA  (cytosol)
   Genes: YS7_RS0114235 and YS7_RS0104620
   MetaNetX MNXR95221

11. Acetyl Coenzyme A Synthase (Propionate), EC 6.2.1.17
   ATP + CoA + Propionate -> AMP + Propanoyl-CoA + Diphosphate  (cytosol)
   Genes: YS7_RS0104620
   MetaNetX MNXR95222